KBase model GCF_000233775.1: Tryptophan metabolism
Organism: Thermovirga lienii DSM 17291
3 reactions and 4 genes.
The model file names no subsystems; reactions are grouped by the subsystem or pathway that their identifiers have in BiGG, VMH, KEGG or MetaCyc, so a group may be only a fragment of its pathway.

1. 3-Hydroxy-L-kynurenine hydrolase, EC 3.7.1.3
   H2O + 3-Hydroxy-L-kynurenine → L-Alanine + H+ + 3-Hydroxyanthranilate  (cytosol)
   Genes: TLIE_RS00745

2. L-tryptophan indole-lyase (deaminating; pyruvate-forming), EC 4.1.99.1
   H2O + L-Tryptophan → NH3 + Pyruvate + indol  (cytosol)
   Genes: TLIE_RS06890

3. Indole-3-acetamide amidohydrolase, EC 3.5.1.4
   H2O + Indole-3-acetamide → NH3 + Indoleacetate  (cytosol)
   Genes: TLIE_RS07840 and TLIE_RS08305

Genes: TLIE_RS00745, TLIE_RS06890, TLIE_RS07840, TLIE_RS08305